# Metabolic pathways - Vibrio antiquarius (part 2 of 9)
KEGG pathway vex01100
Organism: Vibrio antiquarius (Prokaryotes > Bacteria > other Gammaproteobacteria > Vibrio)
Genes are placed on KEGG's reference pathway by orthology. The organism may not use every step.

De novo purine biosynthesis, PRPP + glutamine => IMP (module M00048, complete in this genome):
Step 10: 1-(5'-Phosphoribosyl)-5-amino-4-imidazolecarboxamide <=> 1-(5'-Phosphoribosyl)-5-formamido-4-imidazolecarboxamide. 10-Formyltetrahydrofolate + 1-(5'-Phosphoribosyl)-5-amino-4-imidazolecarboxamide <=> Tetrahydrofolate + 1-(5'-Phosphoribosyl)-5-formamido-4-imidazolecarboxamide (R04560, EC 2.1.2.3). Catalysed by phosphoribosylaminoimidazolecarboxamide formyltransferase / IMP cyclohydrolase: VEA_002185.
Step 11: 1-(5'-Phosphoribosyl)-5-formamido-4-imidazolecarboxamide <=> IMP. IMP + H2O <=> 1-(5'-Phosphoribosyl)-5-formamido-4-imidazolecarboxamide (R01127, EC 3.5.4.10). Catalysed by phosphoribosylaminoimidazolecarboxamide formyltransferase / IMP cyclohydrolase: VEA_002185.

Pentose phosphate pathway (Pentose phosphate cycle) (module M00004, complete in this genome):
Step 1: beta-D-Glucose 6-phosphate <=> D-Glucono-1,5-lactone 6-phosphate. beta-D-Glucose 6-phosphate + NADP+ <=> D-Glucono-1,5-lactone 6-phosphate + NADPH + H+ (R02736, EC 1.1.1.363, 1.1.1.49). Catalysed by glucose-6-phosphate 1-dehydrogenase: VEA_003323. Alternatively: beta-D-Glucose 6-phosphate + NAD+ <=> D-Glucono-1,5-lactone 6-phosphate + NADH + H+ (R10907, EC 1.1.1.363). Catalysed by glucose-6-phosphate 1-dehydrogenase: VEA_003323.
Step 2: D-Glucono-1,5-lactone 6-phosphate <=> 6-Phospho-D-gluconate. D-Glucono-1,5-lactone 6-phosphate + H2O <=> 6-Phospho-D-gluconate (R02035, EC 3.1.1.31). Catalysed by 6-phosphogluconolactonase: VEA_003324.
Step 3: 6-Phospho-D-gluconate <=> D-Ribulose 5-phosphate. 6-Phospho-D-gluconate + NADP+ <=> D-Ribulose 5-phosphate + CO2 + NADPH + H+ (R01528, EC 1.1.1.44). Catalysed by 6-phosphogluconate dehydrogenase: VEA_003325. Alternatively: 6-Phospho-D-gluconate + NAD+ <=> D-Ribulose 5-phosphate + CO2 + NADH + H+ (R10221, EC 1.1.1.343). Catalysed by 6-phosphogluconate dehydrogenase: VEA_003325.
Step 4: D-Ribulose 5-phosphate <=> D-Xylulose 5-phosphate (R01529, EC 5.1.3.1). Catalysed by ribulose-phosphate 3-epimerase: VEA_002331.
Step 5: From the product of step 3: D-Ribulose 5-phosphate <=> D-Ribose 5-phosphate. D-Ribose 5-phosphate <=> D-Ribulose 5-phosphate (R01056, EC 5.3.1.6). Catalysed by ribose 5-phosphate isomerase A: VEA_002480.
Step 6: D-Ribose 5-phosphate + D-Xylulose 5-phosphate <=> Sedoheptulose 7-phosphate + D-Glyceraldehyde 3-phosphate. Sedoheptulose 7-phosphate + D-Glyceraldehyde 3-phosphate <=> D-Ribose 5-phosphate + D-Xylulose 5-phosphate (R01641, EC 2.2.1.1). Catalysed by transketolase: VEA_000495, VEA_002468.
Step 7: Sedoheptulose 7-phosphate + D-Glyceraldehyde 3-phosphate <=> D-Erythrose 4-phosphate + D-Fructose 6-phosphate (R08575, EC 2.2.1.2). Catalysed by transaldolase: VEA_000494.
Step 8: D-Erythrose 4-phosphate + D-Xylulose 5-phosphate <=> D-Fructose 6-phosphate + D-Glyceraldehyde 3-phosphate. D-Fructose 6-phosphate + D-Glyceraldehyde 3-phosphate <=> D-Erythrose 4-phosphate + D-Xylulose 5-phosphate (R01067, EC 2.2.1.1). Catalysed by transketolase: VEA_000495, VEA_002468.
Step 9: D-Fructose 6-phosphate <=> alpha-D-Glucose 6-phosphate. alpha-D-Glucose 6-phosphate <=> D-Fructose 6-phosphate (R13199, EC 5.3.1.9). Catalysed by glucose-6-phosphate isomerase: VEA_002341.
Step 10: alpha-D-Glucose 6-phosphate <=> beta-D-Glucose 6-phosphate (R02739, EC 5.1.3.15, 5.3.1.9). Catalysed by glucose-6-phosphate 1-epimerase: VEA_002907; glucose-6-phosphate isomerase: VEA_002341.

Valine/isoleucine biosynthesis, pyruvate => valine / 2-oxobutanoate => isoleucine (module M00019, complete in this genome):
Step 1: Pyruvate <=> (S)-2-Acetolactate. (S)-2-Acetolactate + CO2 <=> 2 Pyruvate (R00226, EC 2.2.1.6). Catalysed by acetolactate synthase I/II/III large subunit: VEA_000394, VEA_001649, VEA_002041; acetolactate synthase I/III small subunit: VEA_001648; acetolactate synthase II small subunit: VEA_002040.
Step 2: (S)-2-Acetolactate <=> 3-Hydroxy-3-methyl-2-oxobutanoic acid (R05071, EC 1.1.1.86). Catalysed by ketol-acid reductoisomerase: VEA_001983.
Step 3: 3-Hydroxy-3-methyl-2-oxobutanoic acid => (R)-2,3-Dihydroxy-3-methylbutanoate. (R)-2,3-Dihydroxy-3-methylbutanoate + NADP+ <=> 3-Hydroxy-3-methyl-2-oxobutanoic acid + NADPH + H+ (R04440, EC 1.1.1.86). Catalysed by ketol-acid reductoisomerase: VEA_001983.
- Alternative to steps 2-3: (S)-2-Acetolactate => (R)-2,3-Dihydroxy-3-methylbutanoate. (R)-2,3-Dihydroxy-3-methylbutanoate + NADP+ <=> (S)-2-Acetolactate + NADPH + H+ (R04439, EC 1.1.1.86). Catalysed by ketol-acid reductoisomerase: VEA_001983.
Step 4: (R)-2,3-Dihydroxy-3-methylbutanoate <=> 3-Methyl-2-oxobutanoic acid. (R)-2,3-Dihydroxy-3-methylbutanoate <=> 3-Methyl-2-oxobutanoic acid + H2O (R04441, EC 4.2.1.9). Catalysed by dihydroxy-acid dehydratase: VEA_002038.
Step 5: 3-Methyl-2-oxobutanoic acid <=> L-Valine. L-Valine + 2-Oxoglutarate <=> 3-Methyl-2-oxobutanoic acid + L-Glutamate (R01214, EC 2.6.1.42). Catalysed by branched-chain amino acid aminotransferase: VEA_002039.
Step 6: New starting compound: 2-Oxobutanoate <=> (S)-2-Aceto-2-hydroxybutanoate. Pyruvate + 2-Oxobutanoate <=> (S)-2-Aceto-2-hydroxybutanoate + CO2 (R08648, EC 2.2.1.6). Catalysed by acetolactate synthase I/II/III large subunit: VEA_000394, VEA_001649, VEA_002041; acetolactate synthase I/III small subunit: VEA_001648; acetolactate synthase II small subunit: VEA_002040.
Step 7: (S)-2-Aceto-2-hydroxybutanoate <=> (R)-3-Hydroxy-3-methyl-2-oxopentanoate (R05069, EC 1.1.1.86). Catalysed by ketol-acid reductoisomerase: VEA_001983.
Step 8: (R)-3-Hydroxy-3-methyl-2-oxopentanoate => (R)-2,3-Dihydroxy-3-methylpentanoate. (R)-2,3-Dihydroxy-3-methylpentanoate + NADP+ <=> (R)-3-Hydroxy-3-methyl-2-oxopentanoate + NADPH + H+ (R05068, EC 1.1.1.86). Catalysed by ketol-acid reductoisomerase: VEA_001983.
Step 9: (R)-2,3-Dihydroxy-3-methylpentanoate <=> (S)-3-Methyl-2-oxopentanoic acid. (R)-2,3-Dihydroxy-3-methylpentanoate <=> (S)-3-Methyl-2-oxopentanoic acid + H2O (R05070, EC 4.2.1.9). Catalysed by dihydroxy-acid dehydratase: VEA_002038.
Step 10: (S)-3-Methyl-2-oxopentanoic acid <=> L-Isoleucine. L-Isoleucine + 2-Oxoglutarate <=> (S)-3-Methyl-2-oxopentanoic acid + L-Glutamate (R02199, EC 2.6.1.42). Catalysed by branched-chain amino acid aminotransferase: VEA_002039.

Heme biosynthesis, plants and bacteria, glutamate => heme (module M00121, complete in this genome):
Step 1: L-Glutamate <=> L-Glutamyl-tRNA(Glu). tRNA(Glu) + L-Glutamate + ATP <=> L-Glutamyl-tRNA(Glu) + Diphosphate + AMP (R05578, EC 6.1.1.17). Catalysed by glutamyl-tRNA synthetase: VEA_004184.
Step 2: L-Glutamyl-tRNA(Glu) <=> (S)-4-Amino-5-oxopentanoate. L-Glutamyl-tRNA(Glu) + NADPH + H+ <=> (S)-4-Amino-5-oxopentanoate + tRNA(Glu) + NADP+ (R04109, EC 1.2.1.70). Catalysed by glutamyl-tRNA reductase: VEA_004204.
Step 3: (S)-4-Amino-5-oxopentanoate <=> 5-Aminolevulinate. 5-Aminolevulinate <=> (S)-4-Amino-5-oxopentanoate (R02272, EC 5.4.3.8). Catalysed by glutamate-1-semialdehyde 2,1-aminomutase: VEA_002591.
Step 4: 5-Aminolevulinate <=> Porphobilinogen. 2 5-Aminolevulinate <=> Porphobilinogen + 2 H2O (R00036, EC 4.2.1.24). Catalysed by porphobilinogen synthase: VEA_001919.
Step 5: Porphobilinogen <=> Hydroxymethylbilane. 4 Porphobilinogen + H2O <=> Hydroxymethylbilane + 4 Ammonia (R00084, EC 2.5.1.61). Catalysed by hydroxymethylbilane synthase: VEA_002106.
Step 6: Hydroxymethylbilane <=> Uroporphyrinogen III. Hydroxymethylbilane <=> Uroporphyrinogen III + H2O (R03165, EC 4.2.1.75). Catalysed by uroporphyrinogen-III synthase: VEA_002105.
Step 7: Uroporphyrinogen III <=> Coproporphyrinogen III. Uroporphyrinogen III <=> Coproporphyrinogen III + 4 CO2 (R03197, EC 4.1.1.37). Catalysed by uroporphyrinogen decarboxylase: VEA_002177.
Step 8: Coproporphyrinogen III <=> Protoporphyrinogen IX. Coproporphyrinogen III + Oxygen <=> Protoporphyrinogen IX + 2 CO2 + 2 H2O (R03220, EC 1.3.3.3). Catalysed by coproporphyrinogen III oxidase: VEA_002066. Alternatively: Coproporphyrinogen III + 2 S-Adenosyl-L-methionine <=> Protoporphyrinogen IX + 2 CO2 + 2 L-Methionine + 2 5'-Deoxyadenosine (R06895, EC 1.3.98.3). Catalysed by oxygen-independent coproporphyrinogen III oxidase: VEA_001911.
Step 9: Protoporphyrinogen IX <=> Protoporphyrin. Protoporphyrinogen IX + 3 Quinone <=> Protoporphyrin + 3 Hydroquinone (R09489, EC 1.3.5.3). Catalysed by menaquinone-dependent protoporphyrinogen oxidase: VEA_001985.
Step 10: Protoporphyrin <=> Heme. Protoporphyrin + Fe2+ <=> Heme + 2 H+ (R00310, EC 4.98.1.1). Catalysed by protoporphyrin/coproporphyrin ferrochelatase: VEA_004135.

Histidine biosynthesis, PRPP => histidine (module M00026, complete in this genome):
Step 1: 5-Phospho-alpha-D-ribose 1-diphosphate <=> 1-(5-Phospho-D-ribosyl)-ATP. 1-(5-Phospho-D-ribosyl)-ATP + Diphosphate <=> ATP + 5-Phospho-alpha-D-ribose 1-diphosphate (R01071, EC 2.4.2.17). Catalysed by ATP phosphoribosyltransferase: VEA_003849.
Step 2: 1-(5-Phospho-D-ribosyl)-ATP <=> Phosphoribosyl-AMP. 1-(5-Phospho-D-ribosyl)-ATP + H2O <=> Phosphoribosyl-AMP + Diphosphate (R04035, EC 3.6.1.31). Catalysed by phosphoribosyl-AMP cyclohydrolase / phosphoribosyl-ATP pyrophosphohydrolase: VEA_003842.
Step 3: Phosphoribosyl-AMP <=> 5-(5-Phospho-D-ribosylaminoformimino)-1-(5-phosphoribosyl)-imidazole-4-carboxamide. Phosphoribosyl-AMP + H2O <=> 5-(5-Phospho-D-ribosylaminoformimino)-1-(5-phosphoribosyl)-imidazole-4-carboxamide (R04037, EC 3.5.4.19). Catalysed by phosphoribosyl-AMP cyclohydrolase / phosphoribosyl-ATP pyrophosphohydrolase: VEA_003842.
Step 4: 5-(5-Phospho-D-ribosylaminoformimino)-1-(5-phosphoribosyl)-imidazole-4-carboxamide <=> N-(5'-Phospho-D-1'-ribulosylformimino)-5-amino-1-(5''-phospho-D-ribosyl)-4-imidazolecarboxamide (R04640, EC 5.3.1.16). Catalysed by phosphoribosylformimino-5-aminoimidazole carboxamide ribotide isomerase: VEA_003844.
Step 5: N-(5'-Phospho-D-1'-ribulosylformimino)-5-amino-1-(5''-phospho-D-ribosyl)-4-imidazolecarboxamide <=> D-erythro-1-(Imidazol-4-yl)glycerol 3-phosphate. N-(5'-Phospho-D-1'-ribulosylformimino)-5-amino-1-(5''-phospho-D-ribosyl)-4-imidazolecarboxamide + L-Glutamine <=> D-erythro-1-(Imidazol-4-yl)glycerol 3-phosphate + 1-(5'-Phosphoribosyl)-5-amino-4-imidazolecarboxamide + L-Glutamate (R04558, EC 4.3.2.10). Catalysed by imidazole glycerol-phosphate synthase subunit HisF: VEA_003843; imidazole glycerol-phosphate synthase subunit HisH: VEA_003845.
Step 6: D-erythro-1-(Imidazol-4-yl)glycerol 3-phosphate <=> 3-(Imidazol-4-yl)-2-oxopropyl phosphate. D-erythro-1-(Imidazol-4-yl)glycerol 3-phosphate <=> 3-(Imidazol-4-yl)-2-oxopropyl phosphate + H2O (R03457, EC 4.2.1.19). Catalysed by imidazoleglycerol-phosphate dehydratase / histidinol-phosphatase: VEA_003846.
Step 7: 3-(Imidazol-4-yl)-2-oxopropyl phosphate <=> L-Histidinol phosphate. L-Histidinol phosphate + 2-Oxoglutarate <=> 3-(Imidazol-4-yl)-2-oxopropyl phosphate + L-Glutamate (R03243, EC 2.6.1.9). Catalysed by histidinol-phosphate aminotransferase: VEA_003847.
Step 8: L-Histidinol phosphate <=> L-Histidinol. L-Histidinol phosphate + H2O <=> L-Histidinol + Orthophosphate (R03013, EC 3.1.3.15). Catalysed by imidazoleglycerol-phosphate dehydratase / histidinol-phosphatase: VEA_003846.
Step 9: L-Histidinol <=> L-Histidinal. L-Histidinol + NAD+ <=> L-Histidinal + NADH + H+ (R03012, EC 1.1.1.23). Catalysed by histidinol dehydrogenase: VEA_003848.
Step 10: L-Histidinal <=> L-Histidine. L-Histidinal + H2O + NAD+ <=> L-Histidine + NADH + H+ (R01163, EC 1.1.1.23). Catalysed by histidinol dehydrogenase: VEA_003848.

KDO2-lipid A biosynthesis, Raetz pathway, LpxL-LpxM type (module M00060, complete in this genome):
Step 1: UDP-N-acetyl-alpha-D-glucosamine <=> UDP-3-O-(3-hydroxytetradecanoyl)-N-acetylglucosamine. (3R)-3-Hydroxytetradecanoyl-[acyl-carrier protein] + UDP-N-acetyl-alpha-D-glucosamine <=> Acyl-carrier protein + UDP-3-O-(3-hydroxytetradecanoyl)-N-acetylglucosamine (R04567, EC 2.3.1.129). Catalysed by UDP-N-acetylglucosamine acyltransferase: VEA_002759.
Step 2: UDP-3-O-(3-hydroxytetradecanoyl)-N-acetylglucosamine <=> UDP-3-O-(3-hydroxytetradecanoyl)-D-glucosamine. UDP-3-O-(3-hydroxytetradecanoyl)-N-acetylglucosamine + H2O <=> UDP-3-O-(3-hydroxytetradecanoyl)-D-glucosamine + Acetate (R04587, EC 3.5.1.108). Catalysed by UDP-3-O-[3-hydroxymyristoyl] N-acetylglucosamine deacetylase: VEA_004485.
Step 3: UDP-3-O-(3-hydroxytetradecanoyl)-D-glucosamine <=> UDP-2,3-bis(3-hydroxytetradecanoyl)glucosamine. UDP-3-O-(3-hydroxytetradecanoyl)-D-glucosamine + (3R)-3-Hydroxytetradecanoyl-[acyl-carrier protein] <=> UDP-2,3-bis(3-hydroxytetradecanoyl)glucosamine + Acyl-carrier protein (R04550, EC 2.3.1.191). Catalysed by UDP-3-O-[3-hydroxymyristoyl] glucosamine N-acyltransferase: VEA_002756.
Step 4: UDP-2,3-bis(3-hydroxytetradecanoyl)glucosamine <=> Lipid X. UDP-2,3-bis(3-hydroxytetradecanoyl)glucosamine + H2O <=> UMP + Lipid X (R04549, EC 3.6.1.54). Catalysed by UDP-2,3-diacylglucosamine hydrolase: VEA_003839.
Step 5: UDP-2,3-bis(3-hydroxytetradecanoyl)glucosamine + Lipid X <=> Lipid A disaccharide. UDP-2,3-bis(3-hydroxytetradecanoyl)glucosamine + Lipid X <=> UDP + Lipid A disaccharide (R04606, EC 2.4.1.182). Catalysed by lipid-A-disaccharide synthase: VEA_002760.
Step 6: Lipid A disaccharide <=> 2,3,2'3'-Tetrakis(3-hydroxytetradecanoyl)-D-glucosaminyl-1,6-beta-D-glucosamine 1,4'-bisphosphate. ATP + Lipid A disaccharide <=> ADP + 2,3,2'3'-Tetrakis(3-hydroxytetradecanoyl)-D-glucosaminyl-1,6-beta-D-glucosamine 1,4'-bisphosphate (R04657, EC 2.7.1.130). Catalysed by tetraacyldisaccharide 4'-kinase: VEA_003986.
Step 7: 2,3,2'3'-Tetrakis(3-hydroxytetradecanoyl)-D-glucosaminyl-1,6-beta-D-glucosamine 1,4'-bisphosphate <=> 3-Deoxy-D-manno-octulosonyl-lipid IV(A). 2,3,2'3'-Tetrakis(3-hydroxytetradecanoyl)-D-glucosaminyl-1,6-beta-D-glucosamine 1,4'-bisphosphate + CMP-3-deoxy-D-manno-octulosonate <=> 3-Deoxy-D-manno-octulosonyl-lipid IV(A) + CMP (R04658, EC 2.4.99.12). Catalysed by 3-deoxy-D-manno-octulosonic-acid transferase: VEA_001795.
Step 8: 3-Deoxy-D-manno-octulosonyl-lipid IV(A) <=> KDO2-lipid IVA. 3-Deoxy-D-manno-octulosonyl-lipid IV(A) + CMP-3-deoxy-D-manno-octulosonate <=> KDO2-lipid IVA + CMP (R05074, EC 2.4.99.13). Catalysed by 3-deoxy-D-manno-octulosonic-acid transferase: VEA_001795.
Step 9: KDO2-lipid IVA <=> Lauroyl-KDO2-lipid IV(A). Dodecanoyl-[acyl-carrier protein] + KDO2-lipid IVA <=> Lauroyl-KDO2-lipid IV(A) + Acyl-carrier protein (R05146, EC 2.3.1.241). Catalysed by Kdo2-lipid IVA lauroyltransferase/acyltransferase: VEA_001825, VEA_002559, VEA_003629.
Step 10: Lauroyl-KDO2-lipid IV(A) <=> KDO2-lipid A. Tetradecanoyl-[acp] + Lauroyl-KDO2-lipid IV(A) <=> KDO2-lipid A + Acyl-carrier protein (R05075, EC 2.3.1.243). Catalysed by lauroyl-Kdo2-lipid IVA myristoyltransferase: VEA_001793.

Lysine biosynthesis, succinyl-DAP pathway, aspartate => lysine (module M00016, complete in this genome):
Step 1: L-Aspartate <=> 4-Phospho-L-aspartate. ATP + L-Aspartate <=> ADP + 4-Phospho-L-aspartate (R00480, EC 2.7.2.4). Catalysed by aspartate kinase: VEA_002356, VEA_002522, VEA_003602; bifunctional aspartokinase / homoserine dehydrogenase 1: VEA_004457; bifunctional aspartokinase / homoserine dehydrogenase 2: VEA_002307.
Step 2: 4-Phospho-L-aspartate <=> L-Aspartate 4-semialdehyde. L-Aspartate 4-semialdehyde + Orthophosphate + NADP+ <=> 4-Phospho-L-aspartate + NADPH + H+ (R02291, EC 1.2.1.11). Catalysed by aspartate-semialdehyde dehydrogenase: VEA_002872, VEA_002928.
Step 3: L-Aspartate 4-semialdehyde <=> (2S,4S)-4-Hydroxy-2,3,4,5-tetrahydrodipicolinate. L-Aspartate 4-semialdehyde + Pyruvate <=> (2S,4S)-4-Hydroxy-2,3,4,5-tetrahydrodipicolinate + H2O (R10147, EC 4.3.3.7). Catalysed by 4-hydroxy-tetrahydrodipicolinate synthase: VEA_002793.
Step 4: (2S,4S)-4-Hydroxy-2,3,4,5-tetrahydrodipicolinate <=> 2,3,4,5-Tetrahydrodipicolinate. 2,3,4,5-Tetrahydrodipicolinate + NAD+ + H2O <=> (2S,4S)-4-Hydroxy-2,3,4,5-tetrahydrodipicolinate + NADH + H+ (R04198, EC 1.17.1.8). Catalysed by 4-hydroxy-tetrahydrodipicolinate reductase: VEA_004481. Alternatively: 2,3,4,5-Tetrahydrodipicolinate + NADP+ + H2O <=> (2S,4S)-4-Hydroxy-2,3,4,5-tetrahydrodipicolinate + NADPH + H+ (R04199, EC 1.17.1.8). Catalysed by 4-hydroxy-tetrahydrodipicolinate reductase: VEA_004481.
Step 5: 2,3,4,5-Tetrahydrodipicolinate <=> N-Succinyl-2-L-amino-6-oxoheptanedioate. Succinyl-CoA + 2,3,4,5-Tetrahydrodipicolinate + H2O <=> CoA + N-Succinyl-2-L-amino-6-oxoheptanedioate (R04365, EC 2.3.1.117). Catalysed by 2,3,4,5-tetrahydropyridine-2,6-dicarboxylate N-succinyltransferase: VEA_002679.
Step 6: N-Succinyl-2-L-amino-6-oxoheptanedioate <=> N-Succinyl-LL-2,6-diaminoheptanedioate. N-Succinyl-LL-2,6-diaminoheptanedioate + 2-Oxoglutarate <=> N-Succinyl-2-L-amino-6-oxoheptanedioate + L-Glutamate (R04475, EC 2.6.1.17). Catalysed by acetylornithine/N-succinyldiaminopimelate aminotransferase: VEA_002275.
Step 7: N-Succinyl-LL-2,6-diaminoheptanedioate <=> LL-2,6-Diaminoheptanedioate. N-Succinyl-LL-2,6-diaminoheptanedioate + H2O <=> Succinate + LL-2,6-Diaminoheptanedioate (R02734, EC 3.5.1.18). Catalysed by succinyl-diaminopimelate desuccinylase: VEA_002797.
Step 8: LL-2,6-Diaminoheptanedioate <=> meso-2,6-Diaminoheptanedioate (R02735, EC 5.1.1.7). Catalysed by diaminopimelate epimerase: VEA_002111.
Step 9: meso-2,6-Diaminoheptanedioate <=> L-Lysine. meso-2,6-Diaminoheptanedioate <=> L-Lysine + CO2 (R00451, EC 4.1.1.20). Catalysed by diaminopimelate decarboxylase: VEA_001062, VEA_002110.

Methionine biosynthesis, aspartate => homoserine => methionine (module M00017, complete in this genome):
Step 1: L-Aspartate <=> 4-Phospho-L-aspartate. Reaction R00480 (VEA_002356, VEA_002522, VEA_003602, VEA_004457, VEA_002307), as in step 1 of module M00016.
Step 2: 4-Phospho-L-aspartate <=> L-Aspartate 4-semialdehyde. Reaction R02291 (VEA_002872, VEA_002928), as in step 2 of module M00016.
Step 3: L-Aspartate 4-semialdehyde <=> L-Homoserine. L-Homoserine + NAD+ <=> L-Aspartate 4-semialdehyde + NADH + H+ (R01773, EC 1.1.1.3). Catalysed by bifunctional aspartokinase / homoserine dehydrogenase 1: VEA_004457; bifunctional aspartokinase / homoserine dehydrogenase 2: VEA_002307. Alternatively: L-Homoserine + NADP+ <=> L-Aspartate 4-semialdehyde + NADPH + H+ (R01775, EC 1.1.1.3). Catalysed by bifunctional aspartokinase / homoserine dehydrogenase 1: VEA_004457; bifunctional aspartokinase / homoserine dehydrogenase 2: VEA_002307.
Step 4: L-Homoserine <=> O-Succinyl-L-homoserine. Succinyl-CoA + L-Homoserine <=> CoA + O-Succinyl-L-homoserine (R01777, EC 2.3.1.46). Catalysed by homoserine O-succinyltransferase/O-acetyltransferase: VEA_003633.
Step 5: O-Succinyl-L-homoserine <=> L-Cystathionine. O-Succinyl-L-homoserine + L-Cysteine <=> L-Cystathionine + Succinate (R03260, EC 2.5.1.48). Catalysed by cystathionine gamma-synthase: VEA_002306.
Step 6: From the product of step 3: L-Homoserine <=> O-Phospho-L-homoserine. ATP + L-Homoserine <=> ADP + O-Phospho-L-homoserine (R01771, EC 2.7.1.39). Catalysed by homoserine kinase: VEA_004456.
Step 7: O-Phospho-L-homoserine <=> L-Cystathionine. Reaction R13363. No gene is listed for this step.
Step 8: L-Cystathionine <=> L-Homocysteine. L-Cystathionine + H2O <=> L-Homocysteine + Ammonia + Pyruvate (R01286, EC 4.4.1.13). Catalysed by cysteine-S-conjugate beta-lyase: VEA_003805.
Step 9: L-Homocysteine <=> L-Methionine. 5-Methyltetrahydrofolate + L-Homocysteine <=> Tetrahydrofolate + L-Methionine (R00946, EC 2.1.1.13). Catalysed by 5-methyltetrahydrofolate--homocysteine methyltransferase: VEA_002355. Alternatively: 5-Methyltetrahydropteroyltri-L-glutamate + L-Homocysteine <=> Tetrahydropteroyltri-L-glutamate + L-Methionine (R04405, EC 2.1.1.14). Catalysed by 5-methyltetrahydropteroyltriglutamate--homocysteine methyltransferase: VEA_003054, VEA_003071.

Cobalamin biosynthesis, cobyrinate a,c-diamide => cobalamin (module M00122, complete in this genome):
Step 1: Cob(II)yrinate a,c diamide <=> Adenosyl cobyrinate a,c diamide. 2 ATP + 2 Cob(II)yrinate a,c diamide + [Reduced NADPH---hemoprotein reductase] <=> 2 Triphosphate + 2 Adenosyl cobyrinate a,c diamide + [Oxidized NADPH---hemoprotein reductase] (R12184, EC 2.5.1.17). Catalysed by cob(I)alamin adenosyltransferase: VEA_002985.
Step 2: Adenosyl cobyrinate a,c diamide <=> Adenosyl cobyrinate hexaamide. Adenosyl cobyrinate a,c diamide + 4 L-Glutamine + 4 ATP + 4 H2O <=> Adenosyl cobyrinate hexaamide + 4 L-Glutamate + 4 Orthophosphate + 4 ADP (R05225, EC 6.3.5.10). Catalysed by adenosylcobyric acid synthase: VEA_000116.
Step 3: Adenosyl cobyrinate hexaamide <=> Adenosyl cobinamide. ATP + Adenosyl cobyrinate hexaamide + (R)-1-Aminopropan-2-ol <=> ADP + Orthophosphate + Adenosyl cobinamide (R07302, EC 6.3.1.10). Catalysed by adenosylcobinamide-phosphate synthase: VEA_004472.
Step 4: Adenosyl cobinamide <=> Adenosyl cobinamide phosphate. Adenosyl cobinamide + ATP <=> Adenosyl cobinamide phosphate + ADP (R05221, EC 2.7.1.156). Catalysed by adenosylcobinamide kinase / adenosylcobinamide-phosphate guanylyltransferase: VEA_003691. Alternatively: Adenosyl cobinamide + GTP <=> Adenosyl cobinamide phosphate + GDP (R06558, EC 2.7.1.156). Catalysed by adenosylcobinamide kinase / adenosylcobinamide-phosphate guanylyltransferase: VEA_003691.
- Alternative to steps 3-4: Adenosyl cobyrinate hexaamide <=> Adenosyl cobinamide phosphate. Adenosyl cobyrinate hexaamide + D-1-Aminopropan-2-ol O-phosphate + ATP <=> Adenosyl cobinamide phosphate + ADP + Orthophosphate (R06529, EC 6.3.1.10). Catalysed by adenosylcobinamide-phosphate synthase: VEA_004472.
Step 5: Adenosyl cobinamide phosphate <=> Adenosine-GDP-cobinamide. Adenosyl cobinamide phosphate + GTP <=> Adenosine-GDP-cobinamide + Diphosphate (R05222, EC 2.7.7.62). Catalysed by adenosylcobinamide kinase / adenosylcobinamide-phosphate guanylyltransferase: VEA_003691.
Step 6: New starting compound: Dimethylbenzimidazole <=> N1-(5-Phospho-alpha-D-ribosyl)-5,6-dimethylbenzimidazole. Nicotinate D-ribonucleotide + Dimethylbenzimidazole <=> Nicotinate + N1-(5-Phospho-alpha-D-ribosyl)-5,6-dimethylbenzimidazole + H+ (R04148, EC 2.4.2.21). Catalysed by nicotinate-nucleotide--dimethylbenzimidazole phosphoribosyltransferase: VEA_003693.
Step 7: N1-(5-Phospho-alpha-D-ribosyl)-5,6-dimethylbenzimidazole <=> alpha-Ribazole. N1-(5-Phospho-alpha-D-ribosyl)-5,6-dimethylbenzimidazole + H2O <=> alpha-Ribazole + Orthophosphate (R04594, EC 3.1.3.73). Catalysed by alpha-ribazole phosphatase: VEA_003690.
Step 8: Adenosine-GDP-cobinamide + alpha-Ribazole <=> Cobamide coenzyme. Cobamide coenzyme + GMP <=> Adenosine-GDP-cobinamide + alpha-Ribazole (R05223, EC 2.7.8.26). Catalysed by adenosylcobinamide-GDP ribazoletransferase: VEA_003692.

Riboflavin biosynthesis, plants and bacteria, GTP => riboflavin/FMN/FAD (module M00125, complete in this genome):
Step 1: GTP <=> 2,5-Diamino-6-(5-phospho-D-ribosylamino)pyrimidin-4(3H)-one. GTP + 4 H2O <=> Formate + 2,5-Diamino-6-(5-phospho-D-ribosylamino)pyrimidin-4(3H)-one + 2 Orthophosphate (R00425, EC 3.5.4.25). Catalysed by GTP cyclohydrolase II: VEA_000986, VEA_003122; 3,4-dihydroxy 2-butanone 4-phosphate synthase / GTP cyclohydrolase II: VEA_004263.
Step 2: 2,5-Diamino-6-(5-phospho-D-ribosylamino)pyrimidin-4(3H)-one <=> 5-Amino-6-(5'-phosphoribosylamino)uracil. 2,5-Diamino-6-(5-phospho-D-ribosylamino)pyrimidin-4(3H)-one + H2O <=> 5-Amino-6-(5'-phosphoribosylamino)uracil + Ammonia (R03459, EC 3.5.4.26). Catalysed by diaminohydroxyphosphoribosylaminopyrimidine deaminase / 5-amino-6-(5-phosphoribosylamino)uracil reductase: VEA_004265.
Step 3: 5-Amino-6-(5'-phosphoribosylamino)uracil <=> 5-Amino-6-(5'-phospho-D-ribitylamino)uracil. 5-Amino-6-(5'-phospho-D-ribitylamino)uracil + NADP+ <=> 5-Amino-6-(5'-phosphoribosylamino)uracil + NADPH + H+ (R03458, EC 1.1.1.193). Catalysed by diaminohydroxyphosphoribosylaminopyrimidine deaminase / 5-amino-6-(5-phosphoribosylamino)uracil reductase: VEA_004265.
Step 4: 5-Amino-6-(5'-phospho-D-ribitylamino)uracil <=> 5-Amino-6-(1-D-ribitylamino)uracil. 5-Amino-6-(5'-phospho-D-ribitylamino)uracil + H2O <=> 5-Amino-6-(1-D-ribitylamino)uracil + Orthophosphate (R07280, EC 3.1.3.104). Catalysed by FMN hydrolase / 5-amino-6-(5-phospho-D-ribitylamino)uracil phosphatase: VEA_002114.
Step 5: New starting compound: D-Ribulose 5-phosphate <=> L-3,4-Dihydroxybutan-2-one 4-phosphate. D-Ribulose 5-phosphate <=> L-3,4-Dihydroxybutan-2-one 4-phosphate + Formate (R07281, EC 4.1.99.12). Catalysed by 3,4-dihydroxy 2-butanone 4-phosphate synthase: VEA_000572; 3,4-dihydroxy 2-butanone 4-phosphate synthase / GTP cyclohydrolase II: VEA_004263.
Step 6: 5-Amino-6-(1-D-ribitylamino)uracil + L-3,4-Dihydroxybutan-2-one 4-phosphate <=> 6,7-Dimethyl-8-(D-ribityl)lumazine. 5-Amino-6-(1-D-ribitylamino)uracil + L-3,4-Dihydroxybutan-2-one 4-phosphate <=> 6,7-Dimethyl-8-(D-ribityl)lumazine + 2 H2O + Orthophosphate (R04457, EC 2.5.1.78). Catalysed by 6,7-dimethyl-8-ribityllumazine synthase: VEA_004262.
Step 7: 6,7-Dimethyl-8-(D-ribityl)lumazine <=> Riboflavin. 2 6,7-Dimethyl-8-(D-ribityl)lumazine <=> Riboflavin + 5-Amino-6-(1-D-ribitylamino)uracil (R00066, EC 2.5.1.9). Catalysed by riboflavin synthase: VEA_003523, VEA_004264.
Step 8: Riboflavin <=> FMN. ATP + Riboflavin <=> ADP + FMN (R00549, EC 2.7.1.26). Catalysed by riboflavin kinase / FMN adenylyltransferase: VEA_004420.
Step 9: FMN <=> FAD. ATP + FMN <=> Diphosphate + FAD (R00161, EC 2.7.7.2). Catalysed by riboflavin kinase / FMN adenylyltransferase: VEA_004420.

Leucine degradation, leucine => acetoacetate + acetyl-CoA (module M00036, complete in this genome):
Step 1: L-Leucine <=> 4-Methyl-2-oxopentanoate. L-Leucine + 2-Oxoglutarate <=> 4-Methyl-2-oxopentanoate + L-Glutamate (R01090, EC 2.6.1.42). Catalysed by branched-chain amino acid aminotransferase: VEA_002039.
Step 2: 4-Methyl-2-oxopentanoate + Enzyme N6-(lipoyl)lysine => [Dihydrolipoyllysine-residue (2-methylpropanoyl)transferase] S-(3-methylbutanoyl)dihydrolipoyllysine. 4-Methyl-2-oxopentanoate + Thiamin diphosphate <=> 3-Methyl-1-hydroxybutyl-ThPP + CO2 (R07601, EC 1.2.4.4). Catalysed by 2-oxoisovalerate dehydrogenase E1 component subunit alpha: VEA_001585; 2-oxoisovalerate dehydrogenase E1 component subunit beta: VEA_001584. Then: 3-Methyl-1-hydroxybutyl-ThPP + Enzyme N6-(lipoyl)lysine <=> [Dihydrolipoyllysine-residue (2-methylpropanoyl)transferase] S-(3-methylbutanoyl)dihydrolipoyllysine + Thiamin diphosphate (R07602, EC 1.2.4.4). Catalysed by 2-oxoisovalerate dehydrogenase E1 component subunit alpha: VEA_001585; 2-oxoisovalerate dehydrogenase E1 component subunit beta: VEA_001584.
Step 3: [Dihydrolipoyllysine-residue (2-methylpropanoyl)transferase] S-(3-methylbutanoyl)dihydrolipoyllysine <=> 3-Methylbutanoyl-CoA + Enzyme N6-(dihydrolipoyl)lysine. 3-Methylbutanoyl-CoA + Enzyme N6-(dihydrolipoyl)lysine <=> CoA + [Dihydrolipoyllysine-residue (2-methylpropanoyl)transferase] S-(3-methylbutanoyl)dihydrolipoyllysine (R04097, EC 2.3.1.168). Catalysed by 2-oxoisovalerate dehydrogenase E2 component (dihydrolipoyl transacylase): VEA_001583.
Step 4: Enzyme N6-(dihydrolipoyl)lysine <=> Enzyme N6-(lipoyl)lysine. Reaction R07618 (VEA_002318, VEA_002552), as in step 6 of module M00009.
Step 5: From the product of step 3: 3-Methylbutanoyl-CoA <=> 3-Methylcrotonyl-CoA. 3-Methylbutanoyl-CoA + FAD <=> 3-Methylcrotonyl-CoA + FADH2 (R04095, EC 1.3.8.4). Catalysed by isovaleryl-CoA dehydrogenase: VEA_000377, VEA_001543.
Step 6: 3-Methylcrotonyl-CoA <=> 3-Methylglutaconyl-CoA. ATP + 3-Methylcrotonyl-CoA + HCO3- <=> ADP + Orthophosphate + 3-Methylglutaconyl-CoA (R04138, EC 6.4.1.4). Catalysed by 3-methylcrotonyl-CoA carboxylase alpha subunit: VEA_000380; 3-methylcrotonyl-CoA carboxylase beta subunit: VEA_000378, VEA_001542.
Step 7: 3-Methylglutaconyl-CoA <=> (S)-3-Hydroxy-3-methylglutaryl-CoA. (S)-3-Hydroxy-3-methylglutaryl-CoA <=> 3-Methylglutaconyl-CoA + H2O (R02085, EC 4.2.1.18). Catalysed by methylglutaconyl-CoA hydratase: VEA_000379, VEA_001541.
Step 8: (S)-3-Hydroxy-3-methylglutaryl-CoA <=> Acetoacetate. (S)-3-Hydroxy-3-methylglutaryl-CoA <=> Acetyl-CoA + Acetoacetate (R01360, EC 4.1.3.4). Catalysed by hydroxymethylglutaryl-CoA lyase: VEA_000381, VEA_001540.

Menaquinone biosynthesis, chorismate (+ polyprenyl-PP) => menaquinol (module M00116, complete in this genome):
Step 1: Chorismate <=> Isochorismate (R01717, EC 5.4.4.2). Catalysed by menaquinone-specific isochorismate synthase: VEA_004033.
Step 2: Isochorismate <=> 2-Succinyl-5-enolpyruvyl-6-hydroxy-3-cyclohexene-1-carboxylate. Isochorismate + 2-Oxoglutarate <=> 2-Succinyl-5-enolpyruvyl-6-hydroxy-3-cyclohexene-1-carboxylate + CO2 (R08165, EC 2.2.1.9). Catalysed by 2-succinyl-5-enolpyruvyl-6-hydroxy-3-cyclohexene-1-carboxylate synthase: VEA_004032.
Step 3: 2-Succinyl-5-enolpyruvyl-6-hydroxy-3-cyclohexene-1-carboxylate <=> (1R,6R)-6-Hydroxy-2-succinylcyclohexa-2,4-diene-1-carboxylate. 2-Succinyl-5-enolpyruvyl-6-hydroxy-3-cyclohexene-1-carboxylate <=> (1R,6R)-6-Hydroxy-2-succinylcyclohexa-2,4-diene-1-carboxylate + Pyruvate (R08166, EC 4.2.99.20). Catalysed by 2-succinyl-6-hydroxy-2,4-cyclohexadiene-1-carboxylate synthase: VEA_004031.
Step 4: (1R,6R)-6-Hydroxy-2-succinylcyclohexa-2,4-diene-1-carboxylate <=> 2-Succinylbenzoate. 2-Succinylbenzoate + H2O <=> (1R,6R)-6-Hydroxy-2-succinylcyclohexa-2,4-diene-1-carboxylate (R04031, EC 4.2.1.113). Catalysed by o-succinylbenzoate synthase: VEA_004029.
